B_fragilis_NCTC9343 (cumbof/muODE): phosphopantothenate biosynthesis I
Organism: an organism or community that the file does not name
6 reactions and 3 genes.

- Formaldehyde + 3-Methyl-2-oxobutanoate => 2-Dehydropantoate in the cytosol. 2-dehydropantoate formaldehyde-lyase (3-methyl-2-oxobutanoate-forming) (EC 2.1.2.11), encoded by NC_003228_3_2128.
- H2O + 5-10-Methylenetetrahydrofolate + 3-Methyl-2-oxobutanoate <=> Tetrahydrofolate + 2-Dehydropantoate in the cytosol. 5,10-Methylenetetrahydrofolate:3-methyl-2-oxobutanoate hydroxymethyltransferase (EC 2.1.2.11), encoded by NC_003228_3_2128.
- ATP + beta-Alanine + Pantoate => 2 H+ + AMP + PPi + PAN in the cytosol. (R)-Pantoate:beta-alanine ligase (AMP-forming) (EC 6.3.2.1), encoded by NC_003228_3_881.
- ATP + PAN => H+ + ADP + 4-phosphopantothenate in the cytosol. ATP:pantothenate 4'-phosphotransferase (EC 2.7.1.33), encoded by NC_003228_3_941.
- ATP + Pantetheine => H+ + ADP + Phosphopantetheine in the cytosol. ATP:pantothenate 4'-phosphotransferase (EC 2.7.1.33), encoded by NC_003228_3_941.
- ATP + N-Pantothenoylcysteine => H+ + ADP + (R)-4'-Phosphopantothenoyl-L-cysteine in the cytosol. ATP:pantothenate 4'-phosphotransferase (EC 2.7.1.33), encoded by NC_003228_3_941.